# DNA replication - Corynebacterium pseudotuberculosis 3/99-5
KEGG pathway cpl03030
Organism: Corynebacterium pseudotuberculosis 3/99-5 (Prokaryotes > Bacteria > Actinomycetota > Corynebacterium)
Genes are placed on KEGG's reference pathway by orthology. The organism may not use every step.
Class: Genetic Information Processing > Replication and repair

A complex network of interacting proteins and enzymes is required for DNA replication. Generally, DNA replication follows a multistep enzymatic pathway. At the DNA replication fork, a DNA helicase (DnaB or MCM complex) precedes the DNA synthetic machinery and unwinds the duplex parental DNA in cooperation with the SSB or RPA. On the leading strand, replication occurs continuously in a 5 to 3 direction, whereas on the lagging strand, DNA replication occurs discontinuously by synthesis and joining of short Okazaki fragments. In prokaryotes, the leading strand replication apparatus consists of a DNA polymerase (pol III core), a sliding clamp (beta), and a clamp loader (gamma delta complex). The DNA primase (DnaG) is needed to form RNA primers. Normally, during replication of the lagging-strand DNA template, an RNA primer is removed either by an RNase H or by the 5 to 3 exonuclease activity of DNA pol I, and the DNA ligase joins the Okazaki fragments. In eukaryotes, three DNA polymerases (alpha, delta, and epsilon) have been identified. DNA primase forms a permanent complex with DNA polymerase alpha. PCNA and RFC function as a clamp and a clamp loader. FEN 1 and RNase H1 remove the RNA from the Okazaki fragments and DNA ligase I joins the DNA.

Genes
  dnaQ1 (Cp3995_0158): DNA polymerase III subunit epsilon [K02342; EC 2.7.7.7]
  dnaQ2 (Cp3995_0881): DNA polymerase III subunit epsilon [K02342; EC 2.7.7.7]
  dnaQ3 (Cp3995_0913): DNA polymerase III subunit epsilon [K02342; EC 2.7.7.7]
  polC (Cp3995_1404): DNA polymerase III PolC [K02342; EC 2.7.7.7]
  dnaE (Cp3995_1412): DNA polymerase III subunit alpha [K02337; EC 2.7.7.7]
  dnaX (Cp3995_0146): DNA polymerase III subunit gamma/tau [K02343; EC 2.7.7.7]
  dnaX (Cp3995_0230): DNA polymerase III subunit gamma/tau [K02341; EC 2.7.7.7]
  holA (Cp3995_1612): DNA polymerase III subunit delta [K02340; EC 2.7.7.7]
  dnaN (Cp3995_0002): DNA polymerase III subunit beta [K02338; EC 2.7.7.7]
  dnaB (Cp3995_2090): Replicative DNA helicase [K02314; EC 5.6.2.3]
  dnaG (Cp3995_1548): DNA primase [K02316; EC 2.7.7.101]
  Cp3995_1658: Single-strand binding protein [K03111]
  ssb1 (Cp3995_2094): Single-strand DNA-binding protein [K03111]
  Cp3995_1530: Bifunctional RNase H/acid phosphatase [K22316; EC 3.1.26.4, 3.1.3.73]
  rnhB (Cp3995_1353): Ribonuclease HII [K03470; EC 3.1.26.4]
  polA (Cp3995_0945): DNA polymerase I [K02335; EC 2.7.7.7]
  ligA (Cp3995_0882): NAD-dependent DNA ligase LigA [K01972; EC 6.5.1.2]
